# RNA degradation - Leuconostoc mesenteroides subsp. mesenteroides J18
KEGG pathway lmm03018
Organism: Leuconostoc mesenteroides subsp. mesenteroides J18 (Prokaryotes > Bacteria > Bacilli > Leuconostoc)
Derived from the reference map by orthology, which does not show that the pathway is active here.
Class: Genetic Information Processing > Folding, sorting and degradation

Genes:
* eno (MI1_00950): enolase [K01689; EC 4.2.1.11]
* MI1_07455: ribonuclease R [K12573; EC 3.1.13.1]
* MI1_01990: RNA helicase [K05592; EC 5.6.2.7]
* MI1_08645: ATP-dependent DNA helicase RecQ [K03654; EC 5.6.2.4]
* MI1_07445: ribonuclease Y [K18682; EC 3.1.-.-]
* MI1_02825: Zn-dependent hydrolase [K12574; EC 3.1.-.-]
* MI1_07305: ribonuclease J [K12574; EC 3.1.-.-]
* dnaK (MI1_05895): Fe-S protein assembly chaperone HscA [K04043]
* groEL (MI1_07630): molecular chaperone GroEL [K04077; EC 5.6.1.7]
* MI1_00965: polyphosphate kinase [K00937; EC 2.7.4.1]
